One subsystem of AGORA2 Bifidobacterium bifidum BGN4, a genome-scale metabolic model of Bifidobacterium bifidum BGN4, version 2.01: 11 reactions and 12 genes.

1. 4-hydroxy-tetrahydrodipicolinate synthase
   L-Aspartate 4-semialdehyde + Pyruvate <-> 4-hydroxy-tetrahydrodipicolinate + Water + proton  (cytosol)
   Genes: 484020.3.410.peg

2. 4-hydroxy-tetrahydrodipicolinate reductase
   4-hydroxy-tetrahydrodipicolinate + proton + Nicotinamide adenine dinucleotide - reduced <-> Water + Nicotinamide adenine dinucleotide + 2,3,4,5-Tetrahydrodipicolinate  (cytosol)
   Genes: 484020.3.409.peg

3. tetrahydrodipicolinate succinylase, EC 2.3.1.117
   Water + Succinyl-CoA + 2,3,4,5-Tetrahydrodipicolinate -> Coenzyme A + N-Succinyl-2-L-amino-6-oxoheptanedioate  (cytosol)
   Genes: 484020.3.468.peg

4. succinyldiaminopimelate transaminase, EC 2.6.1.17
   2-Oxoglutarate + N-Succinyl-LL-2,6-diaminoheptanedioate <-> L-glutamate + N-Succinyl-2-L-amino-6-oxoheptanedioate  (cytosol)
   Genes: 484020.3.1072_8.peg or 484020.3.1540_9.peg

5. Acetyl-L,L-diaminopimelate aminotransferase, EC 2.6.1.-
   2-Oxoglutarate + N6-Acetyl-LL-2,6-diaminoheptanedioate <-> N Acetyl L 2 amino 6 oxopimelate + L-glutamate  (cytosol)
   Genes: 484020.3.1157.peg

6. N-acetyl-L,L-diaminopimelate deacetylase, EC 3.5.1.47
   Water + N6-Acetyl-LL-2,6-diaminoheptanedioate <-> LL-2,6-Diaminoheptanedioate + Acetate  (cytosol)
   Genes: 484020.3.438_17.peg

7. diaminopimelate epimerase, EC 5.1.1.7
   LL-2,6-Diaminoheptanedioate <-> meso-2,6-Diaminoheptanedioate  (cytosol)
   Genes: 484020.6.peg.451

8. diaminopimelate decarboxylase, EC 4.1.1.20
   meso-2,6-Diaminoheptanedioate + proton -> Carbon dioxide + L-lysine  (cytosol)
   Genes: 484020.3.308_22.peg

9. dihydrodipicolinate synthase, EC 4.3.3.7
   L-Aspartate 4-semialdehyde + Pyruvate -> 2,3-Dihydrodipicolinate + 2 Water + proton  (cytosol)
   Genes: 484020.6.peg.423

10. dihydrodipicolinate reductase (NADPH), EC 1.3.1.26
   2,3-Dihydrodipicolinate + proton + Nicotinamide adenine dinucleotide phosphate - reduced -> Nicotinamide adenine dinucleotide phosphate + 2,3,4,5-Tetrahydrodipicolinate  (cytosol)
   Genes: 484020.6.peg.422

11. succinyl-diaminopimelate desuccinylase, EC 3.5.1.18
   Water + N-Succinyl-LL-2,6-diaminoheptanedioate -> LL-2,6-Diaminoheptanedioate + Succinate  (cytosol)
   Genes: 484020.3.227.peg

Genes: 484020.3.409.peg, 484020.3.410.peg, 484020.3.1157.peg, 484020.3.438_17.peg, 484020.3.308_22.peg, 484020.6.peg.451, 484020.6.peg.422, 484020.6.peg.423, 484020.3.227.peg, 484020.3.1072_8.peg, 484020.3.1540_9.peg, 484020.3.468.peg

Subsystem: Lysine metabolism